Arginine and proline metabolism in Lactobacillus rhamnosus (strain Lc 705)
Subsystem of Path2Models BMID000000141617, a genome-scale metabolic model of Lactobacillus rhamnosus (strain Lc 705). It holds 20 reactions and 34 genes.
The model assigns no subsystems; reactions are grouped by the KEGG pathway of their KEGG reaction, so a group may be only a fragment of its pathway. Arrows are two-way because the pipeline did not curate directions.

1. 2-(Nomega-L-arginino)succinate arginine-lyase (fumarate-forming), EC 4.3.2.1
   L-argininium(1+) + fumarate(2-) ⇌ (N(omega)-L-arginino)succinate(1-)  (intracellular)
   Genes: LC705_02806 or MetaCyc_GHIC_1434_MONOMER
   KEGG R01086

2. L-Citrulline:L-aspartate ligase (AMP-forming), EC 6.3.4.5
   H(+) + diphosphate(3-) + AMP + (N(omega)-L-arginino)succinate(1-) ⇌ L-citrulline zwitterion + ATP + L-aspartate(1-)  (intracellular)
   Genes: LC705_02805 or MetaCyc_GHIC_1433_MONOMER
   KEGG R01954

3. L-Glutamate:ammonia ligase (ADP-forming), EC 6.3.1.2
   H(+) + L-glutamine zwitterion + ADP + phosphate ⇌ NH4(+) + ATP + L-glutamate  (intracellular)
   Genes: LC705_00527 or LC705_01680 or MetaCyc_GHIC_1781_MONOMER or MetaCyc_GHIC_1782_MONOMER
   KEGG R00253

4. L-Glutamate:NADP+ oxidoreductase (deaminating), EC 1.4.1.13, 1.4.1.2, 1.4.1.3, 1.4.1.4
   H2O + NADP(+) + L-glutamate ⇌ H(+) + NH4(+) + 2-oxoglutarate + NADPH  (intracellular)
   Genes: LC705_00586 or LC705_02534 or LC705_02535 or MetaCyc_GHIC_1767_MONOMER or MetaCyc_GHIC_1808_MONOMER or MetaCyc_GHIC_1809_MONOMER
   KEGG R00248

5. L-glutamate:NAD+ oxidoreductase (deaminating), EC 1.4.1.2, 1.4.1.3, 1.4.1.4
   H2O + NAD(+) + L-glutamate ⇌ H(+) + NADH(2-) + NH4(+) + 2-oxoglutarate  (intracellular)
   Genes: LC705_00586 or LC705_02534 or LC705_02535 or MetaCyc_GHIC_1767_MONOMER
   KEGG R00243

6. L-Proline:NAD+ 5-oxidoreductase, EC 1.5.1.2, 1.5.99.8
   H(+) + H(+) + NADH(2-) + (S)-1-pyrroline-5-carboxylate ⇌ L-proline + NAD(+)  (intracellular)
   Genes: LC705_01845
   KEGG R01248

7. trans-4-Hydroxy-L-proline:NAD+ 5-oxidoreductase, EC 1.5.1.12, 1.5.1.2
   H(+) + H(+) + NADH(2-) + 1-pyrroline-3-hydroxy-5-carboxylate ⇌ NAD(+) + trans-4-hydroxy-L-proline zwitterion  (intracellular)
   Genes: LC705_01845
   KEGG R03291

8. trans-4-Hydroxy-L-proline:NADP+ 5-oxidoreductase, EC 1.5.1.12, 1.5.1.2
   H(+) + H(+) + NADPH + 1-pyrroline-3-hydroxy-5-carboxylate ⇌ NADP(+) + trans-4-hydroxy-L-proline zwitterion  (intracellular)
   Genes: LC705_01845
   KEGG R03293

9. trans-4-Hydroxy-L-proline:(acceptor) oxidoreductase, EC 1.5.-.-, 1.5.1.12, 1.5.99.8
   H(+) + FADH2 + 1-pyrroline-3-hydroxy-5-carboxylate ⇌ trans-4-hydroxy-L-proline zwitterion + FAD  (intracellular)
   Genes: LC705_01845
   KEGG R03295

10. L-Proline:NADP+ 5-oxidoreductase, EC 1.5.1.2
   2 H(+) + (S)-1-pyrroline-5-carboxylate + NADPH ⇌ L-proline + NADP(+)  (intracellular)
   Genes: LC705_01845 or MetaCyc_GHIC_2351_MONOMER
   KEGG R01251

11. L-glutamate-5-semialdehyde:NADP+ 5-oxidoreductase (phosphorylating), EC 1.2.1.41
   H(+) + L-gamma-glutamyl phosphate(2-) + NADPH ⇌ L-glutamic 5-semialdehyde zwitterion + NADP(+) + phosphate  (intracellular)
   Genes: LC705_02359 or MetaCyc_GHIC_2349_MONOMER
   KEGG R03313

12. R03314
   H(+) + H2O + (S)-1-pyrroline-5-carboxylate ⇌ L-glutamic 5-semialdehyde zwitterion  (intracellular)
   KEGG R03314

13. R00135, EC 3.4.11.5
   H2O + a peptide ⇌ L-proline + a peptide  (intracellular)
   Genes: LC705_00729 or LC705_01971 or LC705_02595
   KEGG R00135

14. L-proline:(acceptor) oxidoreductase, EC 1.5.99.8
   H(+) + AH2 + (S)-1-pyrroline-5-carboxylate ⇌ L-proline + an oxidized electron acceptor  (intracellular)
   Genes: LC705_01845
   KEGG R01253

15. 4-Guanidinobutanamide amidohydrolase, EC 3.5.1.4
   H2O + 4-guanidiniumylbutanamide(1+) ⇌ 4-guanidinobutanoic acid zwitterion + NH4(+)  (intracellular)
   Genes: LC705_02282
   KEGG R03180

16. L-Glutamine amidohydrolase, EC 1.4.1.13, 1.4.7.1, 3.5.1.2, 3.5.1.38, 4.3.3.6, 6.3.5.4, 6.3.5.5
   H2O + L-glutamine zwitterion ⇌ NH4(+) + L-glutamate  (intracellular)
   Genes: LC705_00527 or LC705_01680 or MetaCyc_GHIC_1441_MONOMER or MetaCyc_GHIC_1488_MONOMER or MetaCyc_GHIC_1489_MONOMER or MetaCyc_GHIC_1808_MONOMER or MetaCyc_GHIC_1809_MONOMER
   KEGG R00256

17. ATP:L-glutamate 5-phosphotransferase, EC 2.7.2.11
   ATP + L-glutamate ⇌ L-gamma-glutamyl phosphate(2-) + ADP  (intracellular)
   Genes: LC705_02360 or MetaCyc_GHIC_2350_MONOMER
   KEGG R00239

18. Carbon-dioxide:ammonia ligase (ADP-forming,carbamate-phosphorylating), EC 6.3.4.16
   3 H(+) + carbamoyl phosphate(2-) + 2 ADP + phosphate ⇌ CO(2) + NH4(+) + H2O + 2 ATP  (intracellular)
   Genes: MetaCyc_GHIC_1488_MONOMER or MetaCyc_GHIC_1489_MONOMER
   KEGG R00149

19. L-ornithine carboxy-lyase (putrescine-forming), EC 4.1.1.17
   H(+) + L-ornithinium(1+) ⇌ putrescine + CO(2)  (intracellular)
   Genes: LC705_01682 or MetaCyc_GHIC_2636_MONOMER
   KEGG R00670

20. D-4-Hydroxy-2-oxoglutarate glyoxylate-lyase, EC 4.1.1.3, 4.1.2.14, 4.1.3.16
   pyruvate + glyoxylate ⇌ D-4-hydroxy-2-oxoglutarate  (intracellular)
   Genes: LC705_01900 or LC705_01906 or LC705_00044 or LC705_00469 or LC705_02693
   KEGG R00471

Genes: LC705_02805, MetaCyc_GHIC_1433_MONOMER, LC705_02806, MetaCyc_GHIC_1434_MONOMER, LC705_00586, LC705_02534, LC705_02535, MetaCyc_GHIC_1767_MONOMER, MetaCyc_GHIC_1808_MONOMER, MetaCyc_GHIC_1809_MONOMER, LC705_00527, LC705_01680, MetaCyc_GHIC_1781_MONOMER, MetaCyc_GHIC_1782_MONOMER, LC705_01845, MetaCyc_GHIC_2351_MONOMER, LC705_00729, LC705_01971, LC705_02595, LC705_01900, LC705_01906, LC705_00044, LC705_00469, LC705_02693, LC705_02282, LC705_01682, MetaCyc_GHIC_2636_MONOMER, LC705_02360, MetaCyc_GHIC_2350_MONOMER, LC705_02359, MetaCyc_GHIC_2349_MONOMER, MetaCyc_GHIC_1441_MONOMER, MetaCyc_GHIC_1488_MONOMER, MetaCyc_GHIC_1489_MONOMER